One subsystem of ecoli_k12-draft (kshitijtandon/fisabio-gapseq-workshop), a genome-scale metabolic model of an organism or community that the file does not name: 44 reactions and 12 genes.

1. Succinate:CoA ligase (ADP-forming), EC 6.2.1.5
   ATP + CoA + Succinate <-> Phosphate + ADP + Succinyl-CoA  (cytosol)
   Genes: NP_415256.1 and NP_415257.1
   KEGG R00405; MetaNetX MNXR104635

2. Succinyl-CoA:acetyl-CoA C-acyltransferase, EC 2.3.1.16
   CoA + 3-Oxoadipyl-CoA -> Acetyl-CoA + Succinyl-CoA  (cytosol)
   Genes: NP_415915.1 or NP_416728.1 or NP_416844.1 or NP_417321.2 or YP_026272.1
   KEGG R00829; MetaNetX MNXR94967

3. (S)-3-Hydroxybutanoyl-CoA:NAD+ oxidoreductase, EC 1.1.1.35
   NAD + (S)-3-Hydroxybutyryl-CoA <-> H+ + NADH + Acetoacetyl-CoA  (cytosol)
   Genes: NP_415913.1 and (NP_416843.1 or NP_418288.1)
   KEGG R01975; MetaNetX MNXR100541

4. Itaconate:CoA ligase (ADP-forming), EC 6.2.1.5
   H+ + ATP + CoA + Itaconate <-> Phosphate + ADP + Itaconyl-CoA  (cytosol)
   Genes: NP_415256.1 and NP_415257.1
   KEGG R02404; MetaNetX MNXR100884

5. 3-Hydroxypropionyl-CoA hydro-lyase, EC 4.2.1.17
   3-Hydroxypropanoyl-CoA <-> H2O + Acrylyl-CoA  (cytosol)
   Genes: (NP_415911.1 or NP_415912.1) and (NP_416843.1 or NP_418288.1)
   KEGG R03045; MetaNetX MNXR100691

6. 3-Hydroxyisopentyl-CoA hydro-lyase, EC 4.2.1.17
   3-Hydroxyisovaleryl-CoA <-> H2O + H+ + Dimethylacryloyl-CoA  (cytosol)
   Genes: (NP_415911.1 or NP_415912.1) and (NP_416843.1 or NP_418288.1)
   KEGG R04137; MetaNetX MNXR97882

7. (S)-3-Hydroxydodecanoyl-CoA hydro-lyase, EC 4.2.1.17
   (S)-3-Hydroxydodecanoyl-CoA <-> H2O + (2E)-Dodecenoyl-CoA  (cytosol)
   Genes: (NP_415911.1 or NP_415912.1) and (NP_416843.1 or NP_418288.1)
   KEGG R04170; MetaNetX MNXR97890

8. (2S,3S)-3-Hydroxy-2-methylbutanoyl-CoA hydro-liase, EC 4.2.1.17
   2-methyl-3-hydroxy-butyryl-CoA <-> H2O + Tiglyl-CoA  (cytosol)
   Genes: (NP_415911.1 or NP_415912.1) and (NP_416843.1 or NP_418288.1)
   KEGG R04204; MetaNetX MNXR97894

9. Enoyl-CoA-hydratase-1, EC 4.2.1.17
   H2O + H+ + Tiglyl-CoA <-> 3-Hydroxy-2-methyl-butyryl-CoA  (cytosol)
   Genes: (NP_415911.1 or NP_415912.1) and (NP_416843.1 or NP_418288.1)

10. (S)-3-Hydroxyisobutyryl-CoA hydro-lyase, EC 4.2.1.17
   H2O + Methacrylyl-CoA <-> (S)-3-Hydroxyisobutyryl-CoA  (cytosol)
   Genes: (NP_415911.1 or NP_415912.1) and (NP_416843.1 or NP_418288.1)
   MetaNetX MNXR97885

11. (S)-3-Hydroxyhexadecanoyl-CoA:NAD+ oxidoreductase, EC 1.1.1.35
   NAD + (S)-3-Hydroxyhexadecanoyl-CoA <-> H+ + NADH + 3-Oxopalmitoyl-CoA  (cytosol)
   Genes: NP_415913.1 and (NP_416843.1 or NP_418288.1)
   KEGG R04737; MetaNetX MNXR100548

12. (S)-3-Hydroxyhexadecanoyl-CoA hydro-lyase, EC 4.2.1.17
   (S)-3-Hydroxyhexadecanoyl-CoA <-> H2O + (2E)-Hexadecenoyl-CoA  (cytosol)
   Genes: (NP_415911.1 or NP_415912.1) and (NP_416843.1 or NP_418288.1)
   KEGG R04738; MetaNetX MNXR97892

13. (S)-3-Hydroxydodecanoyl-CoA:NAD+ oxidoreductase, EC 1.1.1.35
   NAD + (S)-3-Hydroxydodecanoyl-CoA <-> H+ + NADH + 3-Oxododecanoyl-CoA  (cytosol)
   Genes: NP_415913.1 and (NP_416843.1 or NP_418288.1)
   KEGG R04741; MetaNetX MNXR100546

14. (S)-Hydroxydecanoyl-CoA:NAD+ oxidoreductase, EC 1.1.1.35
   NAD + (S)-Hydroxydecanoyl-CoA <-> H+ + NADH + 3-Oxodecanoyl-CoA  (cytosol)
   Genes: NP_415913.1 and (NP_416843.1 or NP_418288.1)
   KEGG R04743; MetaNetX MNXR100545

15. (S)-Hydroxydecanoyl-CoA hydro-lyase, EC 4.2.1.17
   (S)-Hydroxydecanoyl-CoA <-> H2O + (2E)-Decenoyl-CoA  (cytosol)
   Genes: (NP_415911.1 or NP_415912.1) and (NP_416843.1 or NP_418288.1)
   KEGG R04744; MetaNetX MNXR97889

16. (S)-Hydroxyoctanoyl-CoA:NAD+ oxidoreductase, EC 1.1.1.35
   NAD + (S)-Hydroxyoctanoyl-CoA <-> H+ + NADH + 3-Oxooctanoyl-CoA  (cytosol)
   Genes: NP_415913.1 and (NP_416843.1 or NP_418288.1)
   KEGG R04745; MetaNetX MNXR100544

17. (S)-Hydroxyoctanoyl-CoA hydro-lyase, EC 4.2.1.17
   (S)-Hydroxyoctanoyl-CoA <-> H2O + (2E)-Octenoyl-CoA  (cytosol)
   Genes: (NP_415911.1 or NP_415912.1) and (NP_416843.1 or NP_418288.1)
   KEGG R04746; MetaNetX MNXR97888

18. (S)-Hydroxyhexanoyl-CoA:NAD+ oxidoreductase, EC 1.1.1.35
   NAD + (S)-Hydroxyhexanoyl-CoA <-> H+ + NADH + 3-Oxohexanoyl-CoA  (cytosol)
   Genes: NP_415913.1 and (NP_416843.1 or NP_418288.1)
   KEGG R04748; MetaNetX MNXR100543

19. (S)-Hydroxyhexanoyl-CoA hydro-lyase, EC 4.2.1.17
   (S)-Hydroxyhexanoyl-CoA <-> H2O + (2E)-Hexenoyl-CoA  (cytosol)
   Genes: (NP_415911.1 or NP_415912.1) and (NP_416843.1 or NP_418288.1)
   KEGG R04749; MetaNetX MNXR97886

20. 3alpha,7alpha,24-trihydroxy-5beta-cholestanoyl-CoA:NAD+ oxidoreductase, EC 1.1.1.35
   NAD + 3alpha,7alpha,24-Trihydroxy-5beta-cholestanoyl-CoA <-> H+ + NADH + 3alpha,7alpha-Dihydroxy-5beta-24-oxocholestanoyl-CoA  (cytosol)
   Genes: NP_415913.1 and (NP_416843.1 or NP_418288.1)
   KEGG R04810; MetaNetX MNXR109134

21. 3alpha,7alpha,12alpha,24-tetrahydroxy-5beta-cholestanoyl-CoA:NAD+ oxidoreductase, EC 1.1.1.35
   NAD + 3alpha,7alpha,12alpha,24-Tetrahydroxy-5beta-cholestanoyl-CoA <-> H+ + NADH + 3alpha,7alpha,12alpha-Trihydroxy-5beta-24-oxocholestanoyl-CoA  (cytosol)
   Genes: NP_415913.1 and (NP_416843.1 or NP_418288.1)
   KEGG R04812; MetaNetX MNXR109136

22. 3alpha,7alpha,12alpha,24-tetrahydroxy-5beta-cholestanoyl-CoA:NAD+ oxidoreductase, EC 1.1.1.35
   NAD + (24R,25R)-3alpha,7alpha,12alpha,24-Tetrahydroxy-5beta-cholestan-26- oyl-CoA <-> H+ + NADH + 3alpha,7alpha,12alpha-Trihydroxy-5beta-24-oxocholestanoyl-CoA  (cytosol)
   Genes: NP_415913.1 and (NP_416843.1 or NP_418288.1)

23. (3S)-3-Hydroxyacyl-CoA:NAD+ oxidoreductase, EC 1.1.1.35
   NAD + (Hydroxymethylphenyl)succinyl-CoA <-> H+ + NADH + Benzoylsuccinyl-CoA  (cytosol)
   Genes: NP_415913.1 and (NP_416843.1 or NP_418288.1)
   KEGG R05575; MetaNetX MNXR109693

24. cis-2-Methyl-5-isopropylhexa-2,5-dienoyl-CoA hydro-lyase, EC 4.2.1.17
   H2O + cis-2-Methyl-5-isopropylhexa-2,5-dienoyl-CoA <-> 3-Hydroxy-2,6-dimethyl-5-methylene-heptanoyl-CoA  (cytosol)
   Genes: (NP_415911.1 or NP_415912.1) and (NP_416843.1 or NP_418288.1)
   KEGG R06411; MetaNetX MNXR110228

25. trans-2-Methyl-5-isopropylhexa-2,5-dienoyl-CoA hydro-lyase, EC 4.2.1.17
   H2O + trans-2-Methyl-5-isopropylhexa-2,5-dienoyl-CoA <-> 3-Hydroxy-2,6-dimethyl-5-methylene-heptanoyl-CoA  (cytosol)
   Genes: (NP_415911.1 or NP_415912.1) and (NP_416843.1 or NP_418288.1)
   KEGG R06412; MetaNetX MNXR110229

26. (S)-3-hydroxyacyl-CoA:NAD+ oxidoreductase, EC 1.1.1.35
   H+ + NADH + 3-Oxoadipyl-CoA -> NAD + (3S)-3-Hydroxyadipyl-CoA  (cytosol)
   Genes: NP_415913.1 and (NP_416843.1 or NP_418288.1)
   KEGG R06941; MetaNetX MNXR100555

27. (3S)-3-hydroxyacyl-CoA hydro-lyase, EC 4.2.1.17
   H2O + 5-Carboxy-2-pentenoyl-CoA <-> H+ + (3S)-3-Hydroxyadipyl-CoA  (cytosol)
   Genes: (NP_415911.1 or NP_415912.1) and (NP_416843.1 or NP_418288.1)
   MetaNetX MNXR110666

28. (3S)-3-Hydroxyacyl-CoA:NAD+ oxidoreductase, EC 1.1.1.35
   NAD + (S)-3-Hydroxyacyl-CoA <-> H+ + NADH + 3-Oxoacyl-CoA  (cytosol)
   Genes: NP_415913.1 and (NP_416843.1 or NP_418288.1)
   KEGG R01778; MetaNetX MNXR100551

29. (3S)-3-Hydroxyacyl-CoA hydro-lyase, EC 4.2.1.17
   (S)-3-Hydroxyacyl-CoA <-> H2O + trans-2-Enoyl-CoA  (cytosol)
   Genes: (NP_415911.1 or NP_415912.1) and (NP_416843.1 or NP_418288.1)
   KEGG R02685; MetaNetX MNXR107667

30. (3R)-3-Hydroxyacyl-CoA hydro-lyase, EC 4.2.1.17
   (R)-3-Hydroxyacyl-CoA <-> H2O + cis-2,3-Dehydroacyl-CoA  (cytosol)
   Genes: (NP_415911.1 or NP_415912.1) and (NP_416843.1 or NP_418288.1)
   KEGG R03224; MetaNetX MNXR108030

31. (S)-3-Hydroxytetradecanoyl-CoA:NAD+ oxidoreductase, EC 1.1.1.35
   H+ + NADH + 3-Oxotetradecanoyl-CoA -> NAD + (S)-3-Hydroxytetradecanoyl-CoA  (cytosol)
   Genes: NP_415913.1 and (NP_416843.1 or NP_418288.1)
   KEGG R04739; MetaNetX MNXR100547

32. (S)-3-Hydroxytetradecanoyl-CoA hydro-lyase, EC 4.2.1.17
   (S)-3-Hydroxytetradecanoyl-CoA <-> H2O + (2E)-Tetradecenoyl-CoA  (cytosol)
   Genes: (NP_415911.1 or NP_415912.1) and (NP_416843.1 or NP_418288.1)
   KEGG R04740; MetaNetX MNXR97891

33. rxn07679, EC 4.2.1.17
   3-Hydroxy-OPC8-CoA <-> H2O + trans-2-Enoyl-OPC8-CoA  (cytosol)
   Genes: (NP_415911.1 or NP_415912.1) and (NP_416843.1 or NP_418288.1)
   KEGG R07889; MetaNetX MNXR111472

34. rxn07680, EC 1.1.1.35
   NAD + 3-Hydroxy-OPC8-CoA <-> H+ + NADH + 3-Oxo-OPC8-CoA  (cytosol)
   Genes: NP_415913.1 and (NP_416843.1 or NP_418288.1)
   KEGG R07890; MetaNetX MNXR111473

35. rxn07683, EC 4.2.1.17
   3-Hydroxy-OPC6-CoA <-> H2O + trans-2-Enoyl-OPC6-CoA  (cytosol)
   Genes: (NP_415911.1 or NP_415912.1) and (NP_416843.1 or NP_418288.1)
   KEGG R07893; MetaNetX MNXR111476

36. rxn07684, EC 1.1.1.35
   NAD + 3-Hydroxy-OPC6-CoA <-> H+ + NADH + 3-Oxo-OPC6-CoA  (cytosol)
   Genes: NP_415913.1 and (NP_416843.1 or NP_418288.1)
   KEGG R07894; MetaNetX MNXR111477

37. rxn07687, EC 4.2.1.17
   3-Hydroxy-OPC4-CoA <-> H2O + trans-2-Enoyl-OPC4-CoA  (cytosol)
   Genes: (NP_415911.1 or NP_415912.1) and (NP_416843.1 or NP_418288.1)
   KEGG R07897; MetaNetX MNXR111480

38. rxn07688, EC 1.1.1.35
   NAD + 3-Hydroxy-OPC4-CoA <-> H+ + NADH + 3-Oxo-OPC4-CoA  (cytosol)
   Genes: NP_415913.1 and (NP_416843.1 or NP_418288.1)
   KEGG R07898; MetaNetX MNXR111481

39. 3-hydroxy-5-methylhex-4-enoyl-CoA hydro-lyase, EC 4.2.1.17
   H2O + (2E)-5-Methylhexa-2,4-dienoyl-CoA <-> 3-Hydroxy-5-methylhex-4-enoyl-CoA  (cytosol)
   Genes: (NP_415911.1 or NP_415912.1) and (NP_416843.1 or NP_418288.1)
   KEGG R08093; MetaNetX MNXR111672

40. 3-hydroxy-5-methylhex-4-enoyl-CoA:NAD+ oxidoreductase, EC 1.1.1.35
   NAD + 3-Hydroxy-5-methylhex-4-enoyl-CoA <-> H+ + NADH + 5-Methyl-3-oxo-4-hexenoyl-CoA  (cytosol)
   Genes: NP_415913.1 and (NP_416843.1 or NP_418288.1)
   KEGG R08094; MetaNetX MNXR111673

41. 3-hydroxyacyl-CoA dehydratase (3-hydroxyoctadecanoyl-CoA), EC 4.2.1.17
   (S)-3-Hydroxyoctadecanoyl-CoA <-> H2O + (2E)-Octadecenoyl-CoA  (cytosol)
   Genes: (NP_415911.1 or NP_415912.1) and (NP_416843.1 or NP_418288.1)

42. 3-hydroxyacyl-CoA dehydrogenase (3-oxooctadecanoyl-CoA), EC 1.1.1.35
   NAD + (S)-3-Hydroxyoctadecanoyl-CoA -> H+ + NADH + 3-Oxostearoyl-CoA  (cytosol)
   Genes: NP_415913.1 and (NP_416843.1 or NP_418288.1)

43. Enoyl-CoA hydratase, EC 4.2.1.17
   H2O + H+ + Methacrylyl-CoA <-> 3-Hydroxyisobutyryl-CoA  (cytosol)
   Genes: (NP_415911.1 or NP_415912.1) and (NP_416843.1 or NP_418288.1)

44. 3-Hydroxy-2-methylpropanoate:NAD+ oxidoreductase, EC 1.1.1.35
   NAD + (2R)-3-hydroxy-2-methylpropanoate <-> H+ + NADH + (2S)-2-methyl-3-oxopropanoate  (cytosol)
   Genes: NP_415913.1 and (NP_416843.1 or NP_418288.1)

Subsystem: adipate degradation